A KEGG organism pathway
Organism: Pseudoalteromonas translucida TAC125 (Prokaryotes > Bacteria > other Gammaproteobacteria > Pseudoalteromonas)
Projected from a reference pathway through KEGG orthologs, so not all of it need apply to this organism.

## Reactions
  Chloroacetic acid => Glycolate. Chloroacetic acid + H2O <=> Glycolate + Hydrochloric acid (R05287, EC 3.8.1.2). Catalysed by 2-haloacid dehalogenase: PSHAa1832.
  trans-3-Chloro-2-propene-1-ol => trans-3-Chloroallyl aldehyde. trans-3-Chloro-2-propene-1-ol + NAD+ <=> trans-3-Chloroallyl aldehyde + NADH + H+ (R05233, EC 1.1.1.1). Catalysed by S-(hydroxymethyl)glutathione dehydrogenase / alcohol dehydrogenase: adhC (PSHAa2213), adhC (PSHAa1386); alcohol dehydrogenase, propanol-preferring: adhP (PSHAb0511).
  cis-3-Chloro-2-propene-1-ol => cis-3-Chloroallyl aldehyde. cis-3-Chloro-2-propene-1-ol + NAD+ <=> cis-3-Chloroallyl aldehyde + NADH + H+ (R05234, EC 1.1.1.1). Catalysed by S-(hydroxymethyl)glutathione dehydrogenase / alcohol dehydrogenase: adhC; alcohol dehydrogenase, propanol-preferring: adhP.

The pathway described above: Chloroalkane and chloroalkene degradation - Pseudoalteromonas translucida TAC125
KEGG pathway pha00625
Class: Metabolism > Xenobiotics biodegradation and metabolism
